Path2Models BMID000000142152: Novobiocin biosynthesis
Organism: Helicobacter pylori (strain F30)
2 reactions and 2 genes.
The model assigns no subsystems; reactions are grouped by the KEGG pathway of their KEGG reaction, so a group may be only a fragment of its pathway. Arrows are two-way because the pipeline did not curate directions.

reaction | equation | compartment | EC | gene rule | PMID
MNXR4402_i: Prephenate:NAD+ oxidoreductase(decarboxylating) | prephenate + NAD(+) <-> NADH(2-) + CO(2) + 3-(4-hydroxyphenyl)pyruvate | intracellular | 1.3.1.12, 1.3.1.43, 1.3.1.52 | HPF30_0023 | -
MNXR32524_i: L-tyrosine:2-oxoglutarate aminotransferase | 2-oxoglutarate + L-tyrosine zwitterion <-> 3-(4-hydroxyphenyl)pyruvate + L-glutamate | intracellular | 2.6.1.1, 2.6.1.5, 2.6.1.57, 2.6.1.9 | HPF30_0659 | -

Genes: HPF30_0023, HPF30_0659